GCA_000018045.1 (dienerlab/2026_strain_course): peptidoglycan recycling II
Organism: an organism or community that the file does not name
14 reactions and 11 genes.

1. chitobiose N-acetylglucosaminohydrolase (rxn00016_c0), EC 3.2.1.52
   H2O + Chitobiose → 2 N-Acetyl-D-glucosamine  (cytosol)
   Genes: CP000822_1_1616

2. beta-D-Galactosyl-1,4-beta-D-glucosylceramide N-acetylhexosaminohydrolase (rxn02495_c0), EC 3.2.1.52
   H2O + GA2 → LacCer + N-Acetyl-D-chondrosamine  (cytosol)
   Genes: CP000822_1_1616

3. N-Acetylmuramoyl-Ala amidohydrolase (rxn02875_c0), EC 3.5.1.28
   H2O + N-Acetylmuramoyl-Ala ⇌ L-Alanine + N-Acetyl-D-muramoate  (cytosol)
   Genes: CP000822_1_1848 or CP000822_1_2716 or CP000822_1_293 or CP000822_1_298 or CP000822_1_3051 or CP000822_1_3480

4. Trihexosylceramide N-acetylhexosaminohydrolase (rxn02922_c0), EC 3.2.1.52
   H2O + Globoside → N-Acetyl-D-chondrosamine + Trihexosylceramide  (cytosol)
   Genes: CP000822_1_1616

5. N-Acetyl-D-galactosaminyl-(N-acetylneuraminyl)-D-galactosyl-D- glucosylceramide N-acetylhexosaminohydrolase (rxn06737_c0), EC 3.2.1.52
   H2O + GM2 → N-Acetyl-D-chondrosamine + GM3  (cytosol)
   Genes: CP000822_1_1616

6. murein L,D-carboxypeptidase (murein5px4p) (periplasm) (rxn08926_c0), EC 3.4.17.13
   H2O + two disacharide linked murein units, pentapeptide crosslinked tetrapeptide (A2pm->D-ala) (middle of chain) ⇌ Ala-Ala + two disacharide linked murein units, tripeptide crosslinked tetrapeptide (A2pm->D-ala) (middle of chain)  (cytosol)
   Genes: CP000822_1_1001 or CP000822_1_1388 or CP000822_1_1774 or CP000822_1_503

7. murein L,D-carboxypeptidase (murein5p5p) (periplasm) (rxn08928_c0), EC 3.4.17.13
   H2O + two linked disacharide pentapeptide murein units (uncrosslinked, middle of chain) ⇌ Ala-Ala + two linked disacharide pentapeptide and tripeptide murein units (uncrosslinked, middle of chain)  (cytosol)
   Genes: CP000822_1_1001 or CP000822_1_1388 or CP000822_1_1774 or CP000822_1_503

8. murein L,D-carboxypeptidase (murein4p4p) (periplasm) (rxn08927_c0), EC 3.4.17.13
   H2O + two linked disacharide tetrapeptide murein units (uncrosslinked, middle of chain) ⇌ D-Alanine + two linked disacharide tetrapeptide and tripeptide murein units (uncrosslinked, middle of chain)  (cytosol)
   Genes: CP000822_1_1001 or CP000822_1_1388 or CP000822_1_1774 or CP000822_1_503

9. murein L,D-carboxypeptidase (murein4p3p) (periplasm) (rxn08929_c0), EC 3.4.17.13
   H2O + two linked disacharide tetrapeptide and tripeptide murein units (uncrosslinked, middle of chain) ⇌ D-Alanine + two linked disacharide tripeptide murein units (uncrosslinked, middle of chain)  (cytosol)
   Genes: CP000822_1_1001 or CP000822_1_1388 or CP000822_1_1774 or CP000822_1_503

10. murein L,D-carboxypeptidase (murein5px3p) (periplasm) (rxn08930_c0), EC 3.4.17.13
   H2O + two disacharide linked murein units, pentapeptide corsslinked tripeptide (A2pm->A2pm) (middle of chain) → Ala-Ala + two disacharide linked murein units, tripeptide crosslinked tripeptide (A2pm->A2pm) (middle of chain)  (cytosol)
   Genes: CP000822_1_1001 or CP000822_1_1388 or CP000822_1_1774 or CP000822_1_503

11. chitobiose N-acetylglucosaminohydrolase (rxn15005_c0), EC 3.2.1.52
   H2O + Chitobiose → 2 N-Acetyl-beta-D-glucosamine  (cytosol)
   Genes: CP000822_1_1616

12. beta-D-Galactosyl-1,4-beta-D-glucosylceramide N-acetylhexosaminohydrolase (rxn15406_c0), EC 3.2.1.52
   H2O + GA2 → LacCer + N-Acetyl-beta-D-galactosamine  (cytosol)
   Genes: CP000822_1_1616

13. Trihexosylceramide N-acetylhexosaminohydrolase (rxn15451_c0), EC 3.2.1.52
   H2O + Globoside → Trihexosylceramide + N-Acetyl-beta-D-galactosamine  (cytosol)
   Genes: CP000822_1_1616

14. N-Acetyl-D-galactosaminyl-(N-acetylneuraminyl)-D-galactosyl-D- glucosylceramide N-acetylhexosaminohydrolase (rxn15478_c0), EC 3.2.1.52
   H2O + GM2 → GM3 + N-Acetyl-beta-D-galactosamine  (cytosol)
   Genes: CP000822_1_1616